# Selenocompound metabolism - Staphylococcus aureus subsp. aureus SA957 (CA-MRSA)
KEGG pathway sauu00450
Organism: Staphylococcus aureus subsp. aureus SA957 (CA-MRSA) (Prokaryotes > Bacteria > Bacilli > Staphylococcus)
Projected from a reference pathway through KEGG orthologs, so not all of it need apply to this organism.
Class: Metabolism > Metabolism of other amino acids

Reactions:
  L-Selenocysteine => L-Alanine + Hydrogen selenide. L-Selenocysteine + Reduced acceptor <=> Hydrogen selenide + L-Alanine + Acceptor (R03599, EC 4.4.1.16). Catalysed by cysteine desulfurase / selenocysteine lyase: csdB (SA957_0798).
  L-Selenocysteine => L-Selenocystathionine. O-Phosphorylhomoserine + L-Selenocysteine <=> L-Selenocystathionine + Orthophosphate (R04944, EC 2.5.1.48). Catalysed by cystathionine gamma-synthase: SA957_0330.
  L-Selenocystathionine => Selenohomocysteine. L-Selenocystathionine + H2O <=> Selenohomocysteine + Ammonia + Pyruvate (R04941, EC 4.4.1.13). Catalysed by cysteine-S-conjugate beta-lyase: SA957_0329.
  Selenohomocysteine => L-Selenomethionine. Selenohomocysteine + 5-Methyltetrahydropteroyltri-L-glutamate <=> L-Selenomethionine + Tetrahydropteroyltri-L-glutamate (R09365, EC 2.1.1.13, 2.1.1.14). Catalysed by 5-methyltetrahydropteroyltriglutamate--homocysteine methyltransferase: metE (SA957_0327); methionine synthase / methylenetetrahydrofolate reductase (NADH): SA957_0328.
  L-Selenomethionine => Selenomethionyl-tRNA(Met). ATP + L-Selenomethionine + tRNA(Met) <=> AMP + Diphosphate + Selenomethionyl-tRNA(Met) (R04773, EC 6.1.1.10). Catalysed by methionyl-tRNA synthetase: metG (SA957_0443).
  L-Selenocysteine => L-Selenocystathionine. O-Succinyl-L-homoserine + L-Selenocysteine <=> L-Selenocystathionine + Succinate (R04946, EC 2.5.1.48). Catalysed by cystathionine gamma-synthase: SA957_0330.
  Selenite => Hydrogen selenide. Hydrogen selenide + 3 NADP+ + 3 H2O <=> Selenite + 3 NADPH + 5 H+ (R03596, EC 1.8.1.9). Catalysed by thioredoxin reductase (NADPH): trxB (SA957_0718).
  Methylselenic acid => Methaneselenol. 2 NADPH + 2 H+ + Methylselenic acid <=> 2 NADP+ + 2 H2O + Methaneselenol (R09372, EC 1.8.1.9). Catalysed by thioredoxin reductase (NADPH): trxB.
